Valine, leucine, and isoleucine metabolism in Porphyromonadaceae nov ERR2221365
Subsystem of AGORA2 Porphyromonadaceae nov ERR2221365, a genome-scale metabolic model of Porphyromonadaceae nov ERR2221365, version 2.01. It holds 20 reactions and 10 genes.
Reactions are grouped by the subsystem they have in other AGORA2 strains.

1. (R)-2,3-Dihydroxy-3-methylpentanoate:NADP+ oxidoreductase, EC 1.1.1.86
   (R)-2,3-Dihydroxy-3-methylpentanoate + NADP+ <=> (R)-3-Hydroxy-3-methyl-2-oxopentanoate + H+ + NADPH  (cytoplasm)
   Genes: ERR2221365.contigs.RAST.CDS.609

2. (S)-2-Aceto-2-hydroxybutanoate isomerase, EC 1.1.1.86, 5.4.99.3
   (S)-2-Aceto-2-hydroxybutanoate <=> (R)-3-Hydroxy-3-methyl-2-oxopentanoate  (cytoplasm)
   Genes: ERR2221365.contigs.RAST.CDS.609

3. dihydroxy-acid dehydratase (2,3-dihydroxy-3-methylbutanoate), EC 4.2.1.9
   (R)-2,3-Dihydroxy-3-methylbutanoate => 3-methyl-2-oxobutanoate + H2O  (cytoplasm)
   Genes: ERR2221365.contigs.RAST.CDS.605

4. 3-methyl-2-oxobutanoate synthase, EC 2.3.3.13, 4.1.3.12
   3-Carboxy-3-hydroxy-4-methylpentanoate + CoA + H+ <=> 3-methyl-2-oxobutanoate + Acetyl-CoA + H2O  (cytoplasm)
   Genes: ERR2221365.contigs.RAST.CDS.2642

5. Valine Transaminase, EC 2.6.1.42, 2.6.1.6
   2-Oxoglutarate + L-valine <=> 3-methyl-2-oxobutanoate + L-glutamate  (cytoplasm)
   Genes: ERR2221365.contigs.RAST.CDS.543

6. Isoleucine Transaminase, EC 2.6.1.42
   2-Oxoglutarate + L-isoleucine <=> 3-methyl-2-oxopentanoate + L-glutamate  (cytoplasm)
   Genes: ERR2221365.contigs.RAST.CDS.543

7. 2-oxoisovalerate dehydrogenase (acylating; 3-methyl-2-oxopentanoate), EC 1.2.1.25
   3-methyl-2-oxopentanoate + CoA + NAD+ => 2-methylbutanoyl-CoA(4-) + CO2 + NADH  (cytoplasm)

8. Leucine Transaminase, EC 2.6.1.42, 2.6.1.6, 2.6.1.67
   2-Oxoglutarate + L-leucine <=> 4-methyl-2-oxopentanoate + L-glutamate  (cytoplasm)
   Genes: ERR2221365.contigs.RAST.CDS.543

9. 2-oxoisovalerate dehydrogenase (acylating; 4-methyl-2-oxopentaoate), EC 1.2.1.25
   4-methyl-2-oxopentanoate + CoA + NAD+ <=> CO2 + Isovaleryl-CoA + NADH  (cytoplasm)

10. Dihydroxy-acid dehydratase (2,3-dihydroxy-3-methylpentanoate), EC 4.2.1.9
   (R)-2,3-Dihydroxy-3-methylpentanoate => 3-methyl-2-oxopentanoate + H2O  (cytoplasm)
   Genes: ERR2221365.contigs.RAST.CDS.605

11. 3-isopropylmalate dehydrogenase (EC 1.1.1.85)
   3-Carboxy-2-hydroxy-4-methylpentanoate + NAD+ <=> 3-Carboxy-4-methyl-2-oxopentanoate + H+ + NADH  (cytoplasm)
   Genes: ERR2221365.contigs.RAST.CDS.2638

12. 3-isopropylmalate dehydratase, EC 4.2.1.33
   3-Carboxy-2-hydroxy-4-methylpentanoate <=> 2-Isopropylmaleate + H2O  (cytoplasm)
   Genes: ERR2221365.contigs.RAST.CDS.2640 or ERR2221365.contigs.RAST.CDS.2641 or (ERR2221365.contigs.RAST.CDS.2641 and ERR2221365.contigs.RAST.CDS.2640)

13. 2-isopropylmalate hydratase, EC 4.2.1.33
   2-Isopropylmaleate + H2O <=> 3-Carboxy-3-hydroxy-4-methylpentanoate  (cytoplasm)
   Genes: ERR2221365.contigs.RAST.CDS.2640 or ERR2221365.contigs.RAST.CDS.2641 or (ERR2221365.contigs.RAST.CDS.2640 and ERR2221365.contigs.RAST.CDS.2641)

14. ketol-acid reductoisomerase (2,3-dihydroxy-3-methylbutanoate), EC 1.1.1.86
   (R)-2,3-Dihydroxy-3-methylbutanoate + NADP+ <=> (S)-2-Acetolactate + H+ + NADPH  (cytoplasm)
   Genes: ERR2221365.contigs.RAST.CDS.609

15. 2-Acetolactate pyruvate-lyase (carboxylating), EC 2.2.1.6
   (S)-2-Acetolactate + Thiamine diphosphate <=> Hydroxy ethyl Thiamin diphosphate + Pyruvate  (cytoplasm)
   Genes: ERR2221365.contigs.RAST.CDS.606 and ERR2221365.contigs.RAST.CDS.607

16. (S)-2-Aceto-2-hydroxybutanoate pyruvate-lyase (carboxylating), EC 2.2.1.6
   2-Oxobutanoate + Hydroxy ethyl Thiamin diphosphate <=> (S)-2-Aceto-2-hydroxybutanoate + Thiamine diphosphate  (cytoplasm)
   Genes: ERR2221365.contigs.RAST.CDS.607 and ERR2221365.contigs.RAST.CDS.606

17. pyruvatethiamin diphosphate acetaldehydetransferase, EC 2.2.1.6
   H+ + Pyruvate + Thiamine diphosphate => CO2 + Hydroxy ethyl Thiamin diphosphate  (cytoplasm)
   Genes: ERR2221365.contigs.RAST.CDS.606 and ERR2221365.contigs.RAST.CDS.607

18. (S)-2-Acetolactate isomerase, EC 5.4.99.3, 1.1.1.86
   (S)-2-Acetolactate <=> 2-Oxo-3-hydroxyisovalerate  (cytoplasm)
   Genes: ERR2221365.contigs.RAST.CDS.609

19. ketol-acid reductoisomerase (2,3-dihydroxy-3-methylbutanoate), EC 1.1.1.86
   (R)-2,3-Dihydroxy-3-methylbutanoate + NADP+ <=> 2-Oxo-3-hydroxyisovalerate + H+ + NADPH  (cytoplasm)
   Genes: ERR2221365.contigs.RAST.CDS.609

20. Methylmalonyl Coenzyme A Decarboxylase, EC 4.1.1.9
   H+ + (S)-methylmalonyl-CoA(5-) => CO2 + Propanoyl-CoA  (cytoplasm)
   Genes: ERR2221365.contigs.RAST.CDS.1365